Styrene degradation in Bacteroides faecis
Subsystem of 674529.279 (emmamglass/ProbioticsAndWomensHealth), a genome-scale metabolic model of Bacteroides faecis. It holds 3 reactions and 4 genes.
The model file names no subsystems; reactions are grouped by the subsystem or pathway that their identifiers have in BiGG, VMH, KEGG or MetaCyc, so a group may be only a fragment of its pathway.
The model names genes by KEGG entries, such as sdj:NCTC13534_00262. These are probably homologs, not this organism's own genes.

reaction | equation | compartment | EC | gene rule | PMID
rxn03704 | 3-Vinylcatechol + O2 => 2-Hydroxy-6-oxoocta-2,4,7-trienoate + H+ | cytosol | 1.13.11.2 | sdj:NCTC13534_00262 | -
Acrylamidase | Acrylamide + H2O => NH3 + Acrylate | cytosol | 3.5.1.4 | vei:Veis_0353 or lagg:B0E33_10030 | -
rxn03799 | Acrylate + Acetyl-CoA <=> Acetate + Acrylyl-CoA | cytosol | 2.8.3.12 | acou:A5CBH24_21700 | -